One subsystem of blankName (saracardoso/Metabolic_Models), a genome-scale metabolic model of Homo sapiens: 4034 reactions and 586 genes (part 12 of 22).

1850. MAR08893
   glycerate [cytosol] => glycerate [extracellular]

1851. MAR08896
   GP1calpha [cytosol] <=> GP1calpha [extracellular]
   MetaNetX MNXR100394

1852. MAR08898
   GP1c [cytosol] => GP1c [extracellular]
   MetaNetX MNXR100396 Closed in the default model.

1853. MAR08899
   GQ1balpha [cytosol] <=> GQ1balpha [extracellular]
   MetaNetX MNXR100424

1854. MAR08901
   GQ1b [cytosol] <=> GQ1b [extracellular]
   MetaNetX MNXR100426

1855. MAR08903
   GT1a [cytosol] <=> GT1a [extracellular]
   MetaNetX MNXR100439

1856. MAR08905
   4-hydroxy-17beta-estradiol [cytosol] => 4-hydroxy-17beta-estradiol [extracellular]
   MetaNetX MNXR100610 Closed in the default model.

1857. MAR08907
   4-hydroxyphenylacetate [cytosol] <=> 4-hydroxyphenylacetate [extracellular]
   Rhea 33178, 33175; MetaNetX MNXR95054

1858. MAR08913
   lactose [Golgi apparatus] => lactose [cytosol]
   MetaNetX MNXR101027 Closed in the default model.

1859. MAR08763
   lactose [cytosol] => lactose [lysosome]
   MetaNetX MNXR101027 Closed in the default model.

1860. MAR08925
   Na+ [extracellular] + NH3 [cytosol] => Na+ [cytosol] + NH3 [extracellular]
   Genes: SLC9A3 or SLC9A1 or SLC9A2
   MetaNetX MNXR101916 Closed in the default model.

1861. MAR08927
   (1R,2S)-naphthalene 1,2-oxide [cytosol] <=> (1R,2S)-naphthalene 1,2-oxide [extracellular]
   MetaNetX MNXR102194

1862. MAR08931
   progesterone [cytosol] <=> progesterone [extracellular]
   MetaNetX MNXR103168

1863. MAR09173
   XTP [cytosol] <=> XTP [extracellular]

1864. MAR09175
   itaconate [cytosol] => itaconate [extracellular] Closed in the default model.

1865. MAR09176
   estriol [cytosol] <=> estriol [extracellular]

1866. MAR09182
   D-arginine [cytosol] <=> D-arginine [extracellular]

1867. MAR09183
   ADP-glucose [cytosol] <=> ADP-glucose [extracellular]

1868. MAR09184
   ADP-mannose [cytosol] <=> ADP-mannose [extracellular]

1869. MAR09185
   D-ribulose [cytosol] => D-ribulose [extracellular] Closed in the default model.

1870. MAR09187
   glucose-1,6-bisphosphate [cytosol] <=> glucose-1,6-bisphosphate [extracellular]

1871. MAR09188
   hyodeoxycholate [cytosol] => hyodeoxycholate [extracellular] Closed in the default model.

1872. MAR09189
   glycodeoxycholate [cytosol] => glycodeoxycholate [extracellular] Closed in the default model.

1873. MAR09192
   adrenaline [cytosol] => adrenaline [extracellular]
   Genes: SLC22A2 or SLC29A4 or SLC22A1 Closed in the default model.

1874. MAR09193
   agmatine [cytosol] <=> agmatine [extracellular]
   Genes: SLC22A2

1875. MAR09608
   lipoic acid [extracellular] + 2 Na+ [extracellular] => lipoic acid [cytosol] + 2 Na+ [cytosol]
   Genes: SLC5A6

1876. MAR09610
   Na+ [extracellular] + succinate [extracellular] => Na+ [cytosol] + succinate [cytosol]
   Genes: SLC13A2

1877. MAR09636
   L-iduronic acid [cytosol] => L-iduronic acid [extracellular]

1878. MAR09638
   4-aminobutanal [cytosol] => 4-aminobutanal [extracellular] Closed in the default model.

1879. MAR09639
   alloxan [cytosol] => alloxan [extracellular] Closed in the default model.

1880. MAR09641
   sphingosine [cytosol] <=> sphingosine [extracellular]

1881. MAR09642
   ADP-ribose-2-phosphate [cytosol] => ADP-ribose-2-phosphate [extracellular] Closed in the default model.

1882. MAR09643
   G00040 [cytosol] => G00040 [extracellular] Closed in the default model.

1883. MAR09644
   G00079 [cytosol] <=> G00079 [extracellular]

1884. MAR09645
   G00082 [cytosol] => G00082 [extracellular] Closed in the default model.

1885. MAR09647
   V3(NeuAc)2-Gb5Cer [cytosol] <=> V3(NeuAc)2-Gb5Cer [extracellular]

1886. MAR09651
   G00086 [cytosol] <=> G00086 [extracellular]

1887. MAR09652
   homovanillate [cytosol] => homovanillate [extracellular]

1888. MAR09656
   4-hydroxyretinoic acid [cytosol] => 4-hydroxyretinoic acid [extracellular] Closed in the default model.

1889. MAR09657
   3-deoxy-D-glycero-D-galacto-2-nonulosonic acid [cytosol] <=> 3-deoxy-D-glycero-D-galacto-2-nonulosonic acid [extracellular]

1890. MAR09659
   eumelanin [cytosol] => eumelanin [extracellular] Closed in the default model.

1891. MAR09720
   dolichol [cytosol] => dolichol [extracellular]

1892. MAR09728
   glycogen [cytosol] <=> glycogen [extracellular]

1893. MAR04312
   D-glucitol [cytosol] <=> D-glucitol [extracellular]
   Genes: ARCN1 or COPE or COPA or COPB1 or COPG2 or COPG1 or COPB2

1894. MAR08430
   creatine-phosphate [mitochondria] => creatine-phosphate [cytosol]
   MetaNetX MNXR102417 Closed in the default model.

1895. Transport of Creatine Phosphate, Extracellular (Assumed Diffusion)
   creatine-phosphate [cytosol] <=> creatine-phosphate [extracellular]

1896. MAR08070
   (S)-3-sulfolactate [mitochondria] => (S)-3-sulfolactate [cytosol]

1897. MAR08071
   (S)-3-sulfolactate [cytosol] => (S)-3-sulfolactate [extracellular]
   MetaNetX MNXR104441

1898. MAR09015
   SAM [cytosol] => SAM [mitochondria]
   Genes: SLC25A26
   Evidence: PMID 14674884

1899. MAR09019
   CDP [cytosol] => CDP [mitochondria]

1900. MAR00166
   pentanoyl-CoA [cytosol] <=> pentanoyl-CoA [mitochondria]

1901. MAR00172
   heptanoyl-CoA [cytosol] => heptanoyl-CoA [mitochondria] Closed in the default model.

1902. MAR00175
   octanoyl-CoA [cytosol] => octanoyl-CoA [mitochondria] Closed in the default model.

1903. MAR00178
   nonanoyl-CoA [cytosol] => nonanoyl-CoA [mitochondria] Closed in the default model.

1904. MAR00182
   decanoyl-CoA [cytosol] <=> decanoyl-CoA [mitochondria]

1905. MAR00185
   undecanoyl-CoA [cytosol] => undecanoyl-CoA [mitochondria] Closed in the default model.

1906. MAR00578
   acyl-CoA pool [cytosol] => acyl-CoA pool [mitochondria]
   Evidence: PMID 1550861

1907. MAR00587
   CL pool [cytosol] <=> CL pool [mitochondria]

1908. MAR00962
   5(S)-HPETE [cytosol] <=> 5(S)-HPETE [mitochondria]

1909. MAR01145
   5-oxo-6-trans-LTB4 [cytosol] <=> 5-oxo-6-trans-LTB4 [mitochondria]

1910. MAR01173
   3-oxo-10(R)-hydroxy-octadeca-(6E,8E,12Z)-trienoate [cytosol] <=> 3-oxo-10(R)-hydroxy-octadeca-(6E,8E,12Z)-trienoate [mitochondria]

1911. MAR01187
   5-oxo-(6E)-12-epi-LTB4 [cytosol] <=> 5-oxo-(6E)-12-epi-LTB4 [mitochondria]

1912. MAR01215
   3-oxo-10(S)-hydroxy-octadeca-(6E,8E,12Z)-trienoate [cytosol] <=> 3-oxo-10(S)-hydroxy-octadeca-(6E,8E,12Z)-trienoate [mitochondria]

1913. MAR01243
   20-COOH-10,11-dihydro-LTB4 [cytosol] <=> 20-COOH-10,11-dihydro-LTB4 [mitochondria]

1914. MAR01267
   10,11-dihydro-LTB4-CoA [cytosol] => 10,11-dihydro-LTB4-CoA [mitochondria]

1915. MAR01284
   10,11-dihydro-12-epi-LTB4 [cytosol] <=> 10,11-dihydro-12-epi-LTB4 [mitochondria]

1916. MAR01572
   HMG-CoA [cytosol] <=> HMG-CoA [mitochondria]
   MetaNetX MNXR100661

1917. MAR01602
   5beta-cholestan-3alpha,7alpha,12alpha-triol [cytosol] => 5beta-cholestan-3alpha,7alpha,12alpha-triol [mitochondria]
   Evidence: PMID 12543708
   MetaNetX MNXR105242, MNXR125293 Closed in the default model.

1918. MAR01925
   cholesterol-STAR [cytosol] => cholesterol-STAR [mitochondria] Closed in the default model.

1919. MAR01930
   isocaproic-aldehyde [mitochondria] => isocaproic-aldehyde [cytosol]
   MetaNetX MNXR125315

1920. MAR08100
   isocaproic-aldehyde [cytosol] <=> isocaproic-aldehyde [extracellular]
   MetaNetX MNXR95036

1921. MAR01936
   pregnenolone [cytosol] <=> pregnenolone [mitochondria]
   MetaNetX MNXR103167

1922. MAR01994
   11-deoxycortisol [cytosol] => 11-deoxycortisol [mitochondria]
   Evidence: PMID 15583024
   MetaNetX MNXR125313 Closed in the default model.

1923. MAR01997
   cortisol [cytosol] <=> cortisol [mitochondria]
   MetaNetX MNXR125314

1924. MAR02008
   11-deoxycorticosterone [cytosol] => 11-deoxycorticosterone [mitochondria]
   Evidence: PMID 15583024
   MetaNetX MNXR125312

1925. MAR02012
   aldosterone [mitochondria] => aldosterone [cytosol]

1926. MAR02013
   aldosterone [cytosol] <=> aldosterone [extracellular]

1927. MAR02065
   estrone-2,3-quinone [cytosol] => estrone-2,3-quinone [mitochondria] Closed in the default model.

1928. MAR02080
   estrone-3,4-quinone [cytosol] => estrone-3,4-quinone [mitochondria] Closed in the default model.

1929. MAR02094
   17beta-estradiol-3,4-quinone [cytosol] + H+ [inner mitochondria] => 17beta-estradiol-3,4-quinone [mitochondria] + H+ [mitochondria] Closed in the default model.

1930. MAR02105
   17beta-estradiol-2,3-quinone [cytosol] => 17beta-estradiol-2,3-quinone [mitochondria] Closed in the default model.

1931. MAR03762
   2-methyl-3-oxopropanoate [cytosol] => 2-methyl-3-oxopropanoate [mitochondria] Closed in the default model.

1932. MAR03789
   methylmalonate [cytosol] <=> methylmalonate [mitochondria]

1933. MAR03818
   L-glutamate 5-semialdehyde [cytosol] => L-glutamate 5-semialdehyde [mitochondria] Closed in the default model.

1934. MAR03946
   H2O2 [cytosol] => H2O2 [mitochondria]
   MetaNetX MNXR98640 Closed in the default model.

1935. MAR03954
   aminoacetone [mitochondria] => aminoacetone [cytosol]
   MetaNetX MNXR95150

1936. Assumed Passive Diffusion into Extracellular Space
   aminoacetone [extracellular] <=> aminoacetone [cytosol]

1937. MAR04205
   thiamin-PP [cytosol] + H+ [inner mitochondria] => H+ [mitochondria] + thiamin-PP [mitochondria] Closed in the default model.

1938. MAR04266
   nicotinamide D-ribonucleotide [cytosol] => nicotinamide D-ribonucleotide [mitochondria] Closed in the default model.

1939. MAR04684
   phenylacetaldehyde [cytosol] + H+ [inner mitochondria] => H+ [mitochondria] + phenylacetaldehyde [mitochondria] Closed in the default model.

1940. MAR04720
   pantetheine [cytosol] => pantetheine [mitochondria]
   MetaNetX MNXR105410 Closed in the default model.

1941. MAR04729
   N-pantothenoylcysteine [cytosol] <=> N-pantothenoylcysteine [mitochondria]
   MetaNetX MNXR105422

1942. MAR04738
   2-aminoadipate 6-semialdehyde [cytosol] + L-2-aminoadipate [mitochondria] => 2-aminoadipate 6-semialdehyde [mitochondria] + L-2-aminoadipate [cytosol]
   MetaNetX MNXR106331 Closed in the default model.

1943. MAR04754
   protoporphyrinogen IX [cytosol] => protoporphyrinogen IX [mitochondria]
   Genes: ABCB6
   MetaNetX MNXR103127 Closed in the default model.

1944. MAR04756
   protoporphyrin [cytosol] <=> protoporphyrin [mitochondria]
   Genes: ABCB6

1945. MAR04760
   heme [cytosol] <=> heme [mitochondria]
   Genes: ABCB6
   Evidence: PMID 17785948
   MetaNetX MNXR102625

1946. MAR04843
   GDP [cytosol] + GTP [mitochondria] => GDP [mitochondria] + GTP [cytosol]
   Genes: ALDH3A1 or ALDH3B2 or ALDH1A3
   Evidence: PMID 11078702
   MetaNetX MNXR105390 Closed in the default model.

1947. MAR04850
   dUMP [mitochondria] => dUMP [cytosol]
   Evidence: PMID 12657464, 14519855, 16194150
   MetaNetX MNXR97813 Closed in the default model.

1948. MAR07859
   dUMP [cytosol] <=> dUMP [nucleus]
   MetaNetX MNXR97813

1949. MAR04870
   malonate [cytosol] + Pi [mitochondria] => malonate [mitochondria] + Pi [cytosol]
   Genes: SLC25A10
   Evidence: PMID 14598172, 10585886, 4424886, 4441366, 5099217, 8329439
   MetaNetX MNXR105397 Closed in the default model.

1950. MAR04871
   malonate [cytosol] + sulfate [mitochondria] => malonate [mitochondria] + sulfate [cytosol]
   Genes: SLC25A10
   Evidence: PMID 14598172, 10585886, 4424886, 4441366, 5099217, 8329439
   MetaNetX MNXR105398 Closed in the default model.

1951. MAR04872
   malonate [cytosol] + sulfite [mitochondria] => malonate [mitochondria] + sulfite [cytosol]
   Genes: SLC25A10
   Evidence: PMID 14598172, 10585886, 4424886, 4441366, 5099217, 8329439
   MetaNetX MNXR105399 Closed in the default model.

1952. MAR04874
   NH3 [cytosol] <=> NH3 [mitochondria]
   Evidence: PMID 3888072
   MetaNetX MNXR101950

1953. MAR04888
   H2O [cytosol] => H2O [mitochondria]
   Genes: AQP8
   Evidence: PMID 3888072, 4684694
   Rhea 29670, 29667; MetaNetX MNXR98641 Closed in the default model.

1954. MAR04898
   O2 [cytosol] <=> O2 [mitochondria]
   MetaNetX MNXR102090

1955. MAR04905
   ATP [cytosol] + Pi [mitochondria] => ATP [mitochondria] + Pi [cytosol]
   Evidence: PMID 8132483
   MetaNetX MNXR105401 Closed in the default model.

1956. MAR04914
   CoA [cytosol] <=> CoA [mitochondria]
   Genes: SLC25A16 or SLC25A42
   Evidence: PMID 14598172, 19429682
   MetaNetX MNXR96815

1957. MAR04922
   CO2 [cytosol] <=> CO2 [mitochondria]
   Evidence: PMID 3888072, 911815
   MetaNetX MNXR96810

1958. MAR04951
   urea [cytosol] <=> urea [mitochondria]
   Genes: AQP9
   Evidence: PMID 10505683, 10747366, 11546670, 12571750, 12856182, 8514890, 9124577
   Rhea 32802, 32799; MetaNetX MNXR105156

1959. MAR04979
   thymine [cytosol] => thymine [mitochondria]
   Evidence: PMID 12838422, 168203, 3728675, 8438778, 12006583, 14747464, 16595656, 17187757, 17279066, 6778226, 7479738, 7419607, 1260500
   MetaNetX MNXR104853 Closed in the default model.

1960. MAR04998
   dGMP [mitochondria] => dGMP [cytosol]
   MetaNetX MNXR97322 Closed in the default model.

1961. MAR05014
   dihydrothymine [mitochondria] => dihydrothymine [cytosol]
   Evidence: PMID 1260500
   MetaNetX MNXR105411 Closed in the default model.

1962. Transport of 5, 6-Dihydrothymine, Sodium Symport, EC 3.1.1.4
   dihydrothymine [cytosol] + Na+ [cytosol] => Na+ [extracellular] + dihydrothymine [extracellular] Closed in the default model.

1963. Transport of 5, 6-Dihydrothymine, Diffusion, EC 3.1.1.4
   dihydrothymine [cytosol] => dihydrothymine [extracellular] Closed in the default model.

1964. MAR05022
   NH4+ [cytosol] => NH4+ [mitochondria]
   Genes: RHAG or RHBG or RHCG
   Rhea 28750, 28747; MetaNetX MNXR101950 Closed in the default model.

1965. MAR05036
   guanosine [mitochondria] => guanosine [cytosol]
   Genes: SLC29A1
   Evidence: PMID 12838422, 12006583, 14747464, 16595656, 17187757, 17279066, 7479738
   MetaNetX MNXR100433

1966. MAR05037
   guanosine [cytosol] <=> guanosine [extracellular]
   Genes: SLC29A1 or SLC29A2
   Evidence: PMID 12838422, 12006583, 14747464, 16595656, 17187757, 17279066, 7479738
   MetaNetX MNXR100433

1967. MAR05129
   guanosine [extracellular] + Na+ [extracellular] => guanosine [cytosol] + Na+ [cytosol]
   Genes: SLC28A2 or SLC28A3
   Evidence: PMID 12856181, 10772724
   MetaNetX MNXR100435 Closed in the default model.

1968. MAR07729
   guanosine [cytosol] => guanosine [lysosome]
   Genes: SLC29A3
   MetaNetX MNXR100433 Closed in the default model.

1969. MAR06360
   guanosine [extracellular] + 2 Na+ [extracellular] => guanosine [cytosol] + 2 Na+ [cytosol]
   Genes: SLC28A3
   Evidence: PMID 12856181
   MetaNetX MNXR100436 Closed in the default model.

1970. Guanosine Transport in via Proton Symport Reversible
   guanosine [extracellular] + H+ [extracellular] => guanosine [cytosol] + H+ [cytosol]
   Genes: SLC28A3
   Rhea 29586, 29583; MetaNetX MNXR100434 Closed in the default model.

1971. MAR05043
   Pi [cytosol] + H+ [inner mitochondria] => H+ [mitochondria] + Pi [mitochondria]
   Genes: SLC25A3
   Evidence: PMID 14598172, 18406340, 2670944, 8132483
   MetaNetX MNXR102872

1972. MAR05222
   mitoApo-[ACP] [cytosol] => mitoApo-[ACP] [mitochondria] Closed in the default model.

1973. MAR05225
   STAR [mitochondria] => STAR [cytosol] Closed in the default model.

1974. MAR05224
   STAR [cytosol] => STAR [lysosome] Closed in the default model.

1975. MAR05304
   dTMP [cytosol] => dTMP [mitochondria]
   Evidence: PMID 17124168
   MetaNetX MNXR97806 Closed in the default model.

1976. MAR05361
   propanoyl-CoA [cytosol] => propanoyl-CoA [mitochondria]
   MetaNetX MNXR103102 Closed in the default model.

1977. MAR06328
   ADP [cytosol] + ATP [mitochondria] <=> ADP [mitochondria] + ATP [cytosol]
   Genes: SLC25A5 or SLC25A4 or SLC25A6
   Evidence: PMID 1459, 18406340, 8132483, 14598172
   Rhea 35002, 34999; KEGG R00124; MetaNetX MNXR96123

1978. MAR06338
   ATP [mitochondria] + dATP [cytosol] => ATP [cytosol] + dATP [mitochondria]
   Genes: SLC25A19
   Evidence: PMID 14598172
   MetaNetX MNXR97645

1979. MAR06339
   ATP [mitochondria] + dGTP [cytosol] => ATP [cytosol] + dGTP [mitochondria]
   Genes: SLC25A19
   Evidence: PMID 14598172
   MetaNetX MNXR97670

1980. MAR06340
   ATP [mitochondria] + dUTP [cytosol] => ATP [cytosol] + dUTP [mitochondria]
   Genes: SLC25A19
   Evidence: PMID 14598172
   MetaNetX MNXR97656

1981. MAR06341
   ADP [mitochondria] + dATP [cytosol] => ADP [cytosol] + dATP [mitochondria]
   Genes: SLC25A19
   Evidence: PMID 14598172
   MetaNetX MNXR97638

1982. MAR06342
   ADP [mitochondria] + dGTP [cytosol] => ADP [cytosol] + dGTP [mitochondria]
   Genes: SLC25A19
   Evidence: PMID 14598172
   MetaNetX MNXR97671

1983. MAR06343
   ADP [mitochondria] + dUTP [cytosol] => ADP [cytosol] + dUTP [mitochondria]
   Genes: SLC25A19
   Evidence: PMID 14598172
   MetaNetX MNXR97655

1984. MAR06438
   3-carboxy-alpha-chromanol [cytosol] <=> 3-carboxy-alpha-chromanol [mitochondria]

1985. MAR06454
   gamma-carboxyethyl-hydroxychroman [mitochondria] => gamma-carboxyethyl-hydroxychroman [cytosol]

1986. MAR06469
   13-carboxy-gamma-tocopherol [cytosol] => 13-carboxy-gamma-tocopherol [mitochondria]

1987. MAR06513
   FAD [mitochondria] + FADH2 [cytosol] => FAD [cytosol] + FADH2 [mitochondria]
   MetaNetX MNXR105454 Closed in the default model.

1988. MAR06517
   hydrogen-cyanide [cytosol] => hydrogen-cyanide [mitochondria]
   MetaNetX MNXR96957 Closed in the default model.

1989. MAR06890
   4-hydroxybenzoate [cytosol] <=> 4-hydroxybenzoate [mitochondria]

1990. MAR06902
   all-trans-decaprenyl-diphosphate [cytosol] <=> all-trans-decaprenyl-diphosphate [mitochondria]

1991. MAR07638
   H+ [cytosol] => H+ [mitochondria]
   Genes: SLC25A14 or UCP1 or SLC25A27 or UCP3 or UCP2
   MetaNetX MNXR100765 Closed in the default model.

1992. MAR07708
   glyoxalate [cytosol] <=> glyoxalate [mitochondria]
   MetaNetX MNXR100306

1993. MAR07757
   succinyl-CoA [cytosol] + H+ [inner mitochondria] => H+ [mitochondria] + succinyl-CoA [mitochondria]
   Genes: DBI

1994. MAR07769
   SAH [cytosol] + SAM [mitochondria] <=> SAH [mitochondria] + SAM [cytosol]
   Genes: SLC25A26
   Evidence: PMID 14674884
   MetaNetX MNXR95811

1995. MAR07833
   ATP [mitochondria] + dTTP [cytosol] => ATP [cytosol] + dTTP [mitochondria]
   Genes: SLC25A19
   MetaNetX MNXR97657

1996. MAR07834
   ADP [mitochondria] + dTTP [cytosol] => ADP [cytosol] + dTTP [mitochondria]
   Genes: SLC25A19
   MetaNetX MNXR97658

1997. MAR07845
   ADP [mitochondria] + dCTP [cytosol] => ADP [cytosol] + dCTP [mitochondria]
   Genes: SLC25A19
   MetaNetX MNXR97668

1998. MAR07846
   ATP [mitochondria] + dCTP [cytosol] => ATP [cytosol] + dCTP [mitochondria]
   Genes: SLC25A19
   MetaNetX MNXR97669

1999. MAR07914
   10-formyl-THF-glu(5) [mitochondria] => 10-formyl-THF-glu(5) [cytosol]
   MetaNetX MNXR94668 Closed in the default model.

2000. MAR07915
   10-formyl-THF-glu(5) [cytosol] => 10-formyl-THF-glu(5) [lysosome]
   MetaNetX MNXR94668 Closed in the default model.

2001. MAR07917
   10-formyl-THF-glu(6) [mitochondria] => 10-formyl-THF-glu(6) [cytosol]
   MetaNetX MNXR94669 Closed in the default model.

2002. MAR07918
   10-formyl-THF-glu(6) [cytosol] => 10-formyl-THF-glu(6) [lysosome]
   MetaNetX MNXR94669 Closed in the default model.

2003. MAR07923
   10-formyl-THF-glu(7) [mitochondria] => 10-formyl-THF-glu(7) [cytosol]
   MetaNetX MNXR94670

2004. MAR07924
   10-formyl-THF-glu(7) [cytosol] => 10-formyl-THF-glu(7) [lysosome]
   MetaNetX MNXR94670

2005. MAR07995
   vitamin D2 [cytosol] <=> vitamin D2 [mitochondria]
   MetaNetX MNXR105201

2006. MAR07998
   25-hydroxyvitamin D2 [cytosol] <=> 25-hydroxyvitamin D2 [mitochondria]

2007. MAR08000
   (24R)-24,25-dihydroxycalciol [mitochondria] => (24R)-24,25-dihydroxycalciol [cytosol] Closed in the default model.

2008. MAR08007
   (24R)-24,25-dihydroxycalciol [cytosol] => (24R)-24,25-dihydroxycalciol [extracellular] Closed in the default model.

2009. MAR08001
   24R,25-dihyoxyvitamin D2 [mitochondria] => 24R,25-dihyoxyvitamin D2 [cytosol] Closed in the default model.

2010. MAR08002
   24R,25-dihyoxyvitamin D2 [cytosol] => 24R,25-dihyoxyvitamin D2 [extracellular] Closed in the default model.

2011. MAR08009
   calcidiol [cytosol] <=> calcidiol [mitochondria]

2012. MAR08089
   L-3-amino-isobutanoate [mitochondria] => L-3-amino-isobutanoate [cytosol]
   Genes: ABAT

2013. MAR08090
   L-3-amino-isobutanoate [cytosol] => L-3-amino-isobutanoate [extracellular]
   MetaNetX MNXR94853 Closed in the default model.

2014. 3-Amino-Isobutyrate Transport, Sodium Symport
   L-3-amino-isobutanoate [extracellular] + 2 Na+ [extracellular] <=> L-3-amino-isobutanoate [cytosol] + 2 Na+ [cytosol]
   Evidence: PMID 21501141, 15058382, 18195088

2015. 3-Amino-Isobutyrate Transport, Proton Symport
   H+ [extracellular] + L-3-amino-isobutanoate [extracellular] => H+ [cytosol] + L-3-amino-isobutanoate [cytosol]
   Evidence: PMID 21501141, 15058382, 18195088 Closed in the default model.

2016. MAR08120
   pentaglutamyl-folate(THF) [mitochondria] => pentaglutamyl-folate(THF) [cytosol]
   MetaNetX MNXR95093 Closed in the default model.

2017. MAR08119
   pentaglutamyl-folate(THF) [cytosol] => pentaglutamyl-folate(THF) [lysosome]
   MetaNetX MNXR95093 Closed in the default model.

2018. MAR08122
   hexaglutamyl-folate(DHF) [mitochondria] => hexaglutamyl-folate(DHF) [cytosol]
   MetaNetX MNXR95096 Closed in the default model.

2019. MAR08121
   hexaglutamyl-folate(DHF) [cytosol] => hexaglutamyl-folate(DHF) [lysosome]
   MetaNetX MNXR95096 Closed in the default model.

2020. MAR08124
   hexaglutamyl-folate(THF) [mitochondria] => hexaglutamyl-folate(THF) [cytosol]
   MetaNetX MNXR95105 Closed in the default model.

2021. MAR08123
   hexaglutamyl-folate(THF) [cytosol] => hexaglutamyl-folate(THF) [lysosome]
   MetaNetX MNXR95105 Closed in the default model.

2022. MAR08126
   heptaglutamyl-folate(DHF) [mitochondria] => heptaglutamyl-folate(DHF) [cytosol]
   MetaNetX MNXR95109

2023. MAR08125
   heptaglutamyl-folate(DHF) [cytosol] => heptaglutamyl-folate(DHF) [lysosome]
   MetaNetX MNXR95109

2024. MAR08128
   heptaglutamyl-folate(THF) [mitochondria] => heptaglutamyl-folate(THF) [cytosol]
   MetaNetX MNXR95112

2025. MAR08127
   heptaglutamyl-folate(THF) [cytosol] => heptaglutamyl-folate(THF) [lysosome]
   MetaNetX MNXR95112

2026. MAR08356
   acetaldehyde [cytosol] => acetaldehyde [mitochondria]
   MetaNetX MNXR95212 Closed in the default model.

2027. MAR08411
   O2- [cytosol] => O2- [mitochondria]
   MetaNetX MNXR102089 Closed in the default model.

2028. MAR08505
   lactaldehyde [cytosol] => lactaldehyde [mitochondria] Closed in the default model.

2029. MAR08510
   (R)-S-lactoylglutathione [cytosol] <=> (R)-S-lactoylglutathione [mitochondria]

2030. MAR08562
   indole-3-acetaldehyde [cytosol] => indole-3-acetaldehyde [mitochondria] Closed in the default model.

2031. MAR08614
   cob(II)alamin [cytosol] => cob(II)alamin [mitochondria]
   Genes: MMAA
   MetaNetX MNXR96476

2032. MAR08627
   N-acetyl-L-aspartate [mitochondria] => N-acetyl-L-aspartate [cytosol]
   MetaNetX MNXR101807 Closed in the default model.

2033. Transport of N-Acetyl-L-Aspartate
   3 Na+ [cytosol] + N-acetyl-L-aspartate [cytosol] => 3 Na+ [extracellular] + N-acetyl-L-aspartate [extracellular]
   Evidence: PMID 15836629 Closed in the default model.

2034. MAR08680
   corticosterone [cytosol] => corticosterone [mitochondria]
   MetaNetX MNXR96918 Closed in the default model.

2035. MAR08776
   hydroxypyruvate [cytosol] => hydroxypyruvate [mitochondria] Closed in the default model.

2036. MAR08848
   thiocyanate [mitochondria] => thiocyanate [cytosol]
   MetaNetX MNXR104749 Closed in the default model.

2037. MAR06514
   thiocyanate [cytosol] <=> thiocyanate [extracellular]

2038. MAR09174
   itaconate [cytosol] => itaconate [mitochondria] Closed in the default model.

2039. MAR09194
   agmatine [cytosol] <=> agmatine [mitochondria]

2040. MAR09675
   glycolate [mitochondria] <=> glycolate [cytosol]
   Rhea 29450, 29447

2041. MAR07705
   glycolate [cytosol] => glycolate [peroxisome]
   MetaNetX MNXR100333 Closed in the default model.

2042. Diffusion of Glycolate
   glycolate [cytosol] <=> glycolate [extracellular]
   Rhea 29450, 29447; MetaNetX MNXR100333

2043. MAR09676
   indoleacetate [mitochondria] => indoleacetate [cytosol] Closed in the default model.

2044. Transport of Indole-3-Acetate
   indoleacetate [cytosol] <=> indoleacetate [extracellular]

2045. MAR09677
   L-1-pyrroline-3-hydroxy-5-carboxylate [mitochondria] => L-1-pyrroline-3-hydroxy-5-carboxylate [cytosol] Closed in the default model.

2046. MAR01135
   20-COOH-LTB4 [cytosol] => 20-COOH-LTB4 [peroxisome] Closed in the default model.

2047. MAR01144
   5-oxo-6-trans-LTB4 [cytosol] <=> 5-oxo-6-trans-LTB4 [peroxisome]

2048. MAR01172
   3-oxo-10(R)-hydroxy-octadeca-(6E,8E,12Z)-trienoate [cytosol] <=> 3-oxo-10(R)-hydroxy-octadeca-(6E,8E,12Z)-trienoate [peroxisome]

2049. MAR01188
   5-oxo-(6E)-12-epi-LTB4 [cytosol] <=> 5-oxo-(6E)-12-epi-LTB4 [peroxisome]

2050. MAR01214
   3-oxo-10(S)-hydroxy-octadeca-(6E,8E,12Z)-trienoate [cytosol] <=> 3-oxo-10(S)-hydroxy-octadeca-(6E,8E,12Z)-trienoate [peroxisome]

2051. MAR01242
   20-COOH-10,11-dihydro-LTB4 [cytosol] <=> 20-COOH-10,11-dihydro-LTB4 [peroxisome]

2052. MAR01268
   10,11-dihydro-LTB4-CoA [cytosol] => 10,11-dihydro-LTB4-CoA [peroxisome] Closed in the default model.

2053. MAR01283
   10,11-dihydro-12-epi-LTB4 [cytosol] <=> 10,11-dihydro-12-epi-LTB4 [peroxisome]

2054. MAR01443
   (R)-mevalonate [cytosol] <=> (R)-mevalonate [peroxisome]
   Genes: SLC16A1
   Evidence: PMID 17180682
   MetaNetX MNXR105406

2055. MAR02067
   estrone-2,3-quinone [cytosol] => estrone-2,3-quinone [peroxisome] Closed in the default model.

2056. MAR02082
   estrone-3,4-quinone [cytosol] => estrone-3,4-quinone [peroxisome] Closed in the default model.

2057. MAR02093
   17beta-estradiol-3,4-quinone [cytosol] => 17beta-estradiol-3,4-quinone [peroxisome] Closed in the default model.

2058. MAR02104
   17beta-estradiol-2,3-quinone [cytosol] => 17beta-estradiol-2,3-quinone [peroxisome] Closed in the default model.

2059. MAR02407
   (6Z,9Z,12Z,15Z,18Z)-tetracosapentaenoyl-CoA [cytosol] <=> (6Z,9Z,12Z,15Z,18Z)-tetracosapentaenoyl-CoA [peroxisome]
   Genes: ABCD1

2060. MAR02509
   (6Z,9Z,12Z,15Z,18Z,21Z)-tetracosahexaenoyl-CoA [cytosol] <=> (6Z,9Z,12Z,15Z,18Z,21Z)-tetracosahexaenoyl-CoA [peroxisome]
   Genes: ABCD1

2061. MAR02547
   5-oxo-EPE [cytosol] <=> 5-oxo-EPE [peroxisome]

2062. MAR03008
   ATP [cytosol] + H2O [cytosol] + propanoyl-CoA [cytosol] => ADP [cytosol] + H+ [cytosol] + Pi [cytosol] + propanoyl-CoA [peroxisome]
   Genes: IDH3G or PDZD4 or ABCD1 or SLC6A8 or PNCK or DUSP9 or SSR4 or SRPK3 or BCAP31 or PLXNB3 or L1CAM
   Evidence: PMID 18619829
   MetaNetX MNXR106312 Closed in the default model.

2063. MAR03017
   (13Z)-eicosenoyl-CoA [cytosol] + ATP [cytosol] + H2O [cytosol] => (13Z)-eicosenoyl-CoA [peroxisome] + ADP [cytosol] + H+ [cytosol] + Pi [cytosol]
   Genes: IDH3G or PDZD4 or ABCD1 or SLC6A8 or PNCK or DUSP9 or SSR4 or SRPK3 or BCAP31 or PLXNB3 or L1CAM
   Evidence: PMID 18619829

2064. MAR03018
   tricosanoyl-CoA [cytosol] => tricosanoyl-CoA [peroxisome]
   Genes: ABCD1 Closed in the default model.

2065. MAR03020
   (15Z)-tetracosenoyl-CoA [cytosol] => (15Z)-tetracosenoyl-CoA [peroxisome]
   Genes: ABCD1

2066. MAR03021
   12,15,18,21-tetracosatetraenoyl-CoA [cytosol] => 12,15,18,21-tetracosatetraenoyl-CoA [peroxisome]
   Genes: ABCD1 Closed in the default model.

2067. MAR03022
   hexacosanoyl-CoA [cytosol] <=> hexacosanoyl-CoA [peroxisome]
   Genes: ABCD1
   Evidence: PMID 18757502
   MetaNetX MNXR124347

2068. MAR03023
   hexacosenoyl-CoA [cytosol] => hexacosenoyl-CoA [peroxisome]
   Genes: ABCD1

2069. MAR03024
   (9Z,12Z,15Z,18Z,21Z)-tetracosapentaenoyl-CoA [cytosol] <=> (9Z,12Z,15Z,18Z,21Z)-tetracosapentaenoyl-CoA [peroxisome]
   Genes: ABCD1

2070. MAR03025
   (9Z,12Z,15Z,18Z)-tetracosatetraenoyl-CoA [cytosol] <=> (9Z,12Z,15Z,18Z)-tetracosatetraenoyl-CoA [peroxisome]
   Genes: ABCD1

2071. MAR03473
   AMP [peroxisome] + ATP [cytosol] => AMP [cytosol] + ATP [peroxisome]
   Genes: SLC25A17
   Evidence: PMID 16756494, 9874197, 12445829, 14598172, 18406340, 9759482
   MetaNetX MNXR96124

2072. MAR03947
   H2O2 [cytosol] => H2O2 [peroxisome]
   MetaNetX MNXR98640 Closed in the default model.

2073. MAR03948
   isopentenyl-pPP [cytosol] <=> isopentenyl-pPP [peroxisome]

2074. MAR04469
   hydroxypyruvate [cytosol] => hydroxypyruvate [peroxisome]
   MetaNetX MNXR100702 Closed in the default model.

2075. MAR04890
   H2O [cytosol] => H2O [peroxisome]
   Evidence: PMID 3888072, 4684694
   Rhea 29670, 29667; MetaNetX MNXR98641 Closed in the default model.

2076. MAR04900
   O2 [cytosol] <=> O2 [peroxisome]
   MetaNetX MNXR102090

2077. MAR04908
   ADP [cytosol] + ATP [peroxisome] <=> ADP [peroxisome] + ATP [cytosol]
   Genes: NME1-NME2 or NME3 or NME4 or NME5 or NME7 or AK9 or NME6 or NME1 or NME2
   Evidence: PMID 1459, 18406340, 8132483, 14598172
   Rhea 35002, 34999; KEGG R00124; MetaNetX MNXR96123

2078. MAR04915
   CoA [cytosol] => CoA [peroxisome]
   Evidence: PMID 14598172
   MetaNetX MNXR96815 Closed in the default model.

2079. MAR04924
   CO2 [cytosol] <=> CO2 [peroxisome]
   Evidence: PMID 3888072, 911815
   MetaNetX MNXR96810

2080. MAR04945
   formyl-CoA [cytosol] <=> formyl-CoA [peroxisome]
   Evidence: PMID 11300510, 16171773, 18288723, 3768436, 911815

2081. MAR05344
   H+ [cytosol] + Pi [cytosol] => H+ [peroxisome] + Pi [peroxisome]
   Evidence: PMID 8691743
   Rhea 29942, 29939; MetaNetX MNXR102871 Closed in the default model.

2082. MAR05346
   PPi [cytosol] <=> PPi [peroxisome]
   Evidence: PMID 3031070, 6253473
   MetaNetX MNXR103112

2083. MAR05362
   propanoyl-CoA [cytosol] => propanoyl-CoA [peroxisome]
   MetaNetX MNXR103102 Closed in the default model.

2084. MAR05453
   Na+ [cytosol] => Na+ [peroxisome]
   MetaNetX MNXR101804 Closed in the default model.

2085. MAR07590
   acylglycerone-phosphate [cytosol] <=> acylglycerone-phosphate [peroxisome]
   MetaNetX MNXR95448

2086. MAR07596
   alkyl-glycerone-3-phosphate [cytosol] <=> alkyl-glycerone-3-phosphate [peroxisome]
   MetaNetX MNXR95616

2087. MAR07707
   glyoxalate [cytosol] => glyoxalate [peroxisome]
   MetaNetX MNXR100306 Closed in the default model.

2088. MAR07771
   NAD+ [peroxisome] => NAD+ [cytosol]
   MetaNetX MNXR101881 Closed in the default model.

2089. MAR07775
   NADH [cytosol] => NADH [peroxisome]
   MetaNetX MNXR101881 Closed in the default model.

2090. MAR07777
   NADP+ [peroxisome] => NADP+ [cytosol]
   MetaNetX MNXR101896

2091. MAR07779
   NADPH [cytosol] => NADPH [peroxisome]
   MetaNetX MNXR101894

2092. MAR07782
   ADP [cytosol] => ADP [peroxisome]
   MetaNetX MNXR95484 Closed in the default model.

2093. MAR07783
   AMP [cytosol] => AMP [peroxisome]
   MetaNetX MNXR95830 Closed in the default model.

2094. MAR07785
   ATP [cytosol] => ATP [peroxisome]
   MetaNetX MNXR96140 Closed in the default model.

2095. MAR07788
   FADH2 [cytosol] => FADH2 [peroxisome]
   MetaNetX MNXR99212 Closed in the default model.

2096. MAR07790
   FAD [cytosol] => FAD [peroxisome]
   MetaNetX MNXR99217 Closed in the default model.

2097. MAR08020
   1-piperideine-6-carboxylate [cytosol] => 1-piperideine-6-carboxylate [peroxisome]
   MetaNetX MNXR104832 Closed in the default model.

2098. MAR08359
   acetaldehyde [cytosol] <=> acetaldehyde [peroxisome]
   MetaNetX MNXR95212

2099. MAR08414
   O2- [cytosol] <=> O2- [peroxisome]
   MetaNetX MNXR102089

2100. MAR08754
   hypoxanthine [cytosol] => hypoxanthine [peroxisome]
   MetaNetX MNXR100749 Closed in the default model.

2101. MAR08756
   ethanol [cytosol] <=> ethanol [peroxisome]
   Rhea 35270, 35267

2102. MAR08860
   urate [peroxisome] => urate [cytosol]
   MetaNetX MNXR105145 Closed in the default model.

2103. MAR08926
   NH3 [cytosol] <=> NH3 [peroxisome]
   MetaNetX MNXR101950

2104. MAR09181
   D-arginine [cytosol] <=> D-arginine [peroxisome]

2105. MAR09680
   OAA [peroxisome] <=> OAA [cytosol]

2106. Transport of Oxaloacetate, Proton Symport
   H+ [cytosol] + OAA [cytosol] => H+ [extracellular] + OAA [extracellular]
   Evidence: PMID 10722937
   MetaNetX MNXR102100 Closed in the default model.

2107. MAR01090
   acetyl-CoA [cytosol] <=> acetyl-CoA [nucleus]
   MetaNetX MNXR95223

2108. MAR01095
   H+ [cytosol] <=> H+ [nucleus]
   Rhea 34982, 34979

2109. MAR04274
   deamido-NAD [cytosol] <=> deamido-NAD [nucleus]
   MetaNetX MNXR97625

2110. MAR04277
   NH3 [cytosol] <=> NH3 [nucleus]
   MetaNetX MNXR101950

2111. MAR04535
   CMP-N-acetylneuraminate [cytosol] <=> CMP-N-acetylneuraminate [nucleus]
   Genes: SLC35A1
   MetaNetX MNXR96802

2112. MAR04893
   H2O [cytosol] <=> H2O [nucleus]
   Rhea 29670, 29667; MetaNetX MNXR98641

2113. MAR04904
   O2 [cytosol] <=> O2 [nucleus]

2114. MAR04916
   CoA [cytosol] <=> CoA [nucleus]
   Evidence: PMID 14598172

2115. MAR05422
   PPi [cytosol] <=> PPi [nucleus]
   MetaNetX MNXR103112

2116. MAR05423
   CTP [cytosol] <=> CTP [nucleus]
   MetaNetX MNXR96946

2117. MAR06617
   thioredoxin [cytosol] <=> thioredoxin [nucleus]

2118. MAR06619
   oxidized thioredoxin [cytosol] <=> oxidized thioredoxin [nucleus]

2119. MAR07653
   5-pp-inspP5 [cytosol] => 5-pp-inspP5 [nucleus]
   MetaNetX MNXR103117 Closed in the default model.

2120. MAR07664
   biocytin [cytosol] <=> biocytin [nucleus]
   MetaNetX MNXR96263

2121. MAR07712
   AMP [cytosol] <=> AMP [nucleus]

2122. MAR07763
   H2O2 [cytosol] <=> H2O2 [nucleus]
   MetaNetX MNXR98640

2123. MAR07764
   Pi [cytosol] <=> Pi [nucleus]
   Rhea 32826, 32823; MetaNetX MNXR102871

2124. MAR07765
   SAM [cytosol] <=> SAM [nucleus]
   MetaNetX MNXR95809

2125. MAR07767
   SAH [cytosol] <=> SAH [nucleus]
   MetaNetX MNXR95626

2126. MAR07773
   NAD+ [cytosol] <=> NAD+ [nucleus]
   MetaNetX MNXR101900

2127. MAR07786
   ATP [cytosol] <=> ATP [nucleus]
   MetaNetX MNXR96140

2128. MAR07792
   GTP [cytosol] <=> GTP [nucleus]
   MetaNetX MNXR100462

2129. MAR07795
   ITP [cytosol] <=> ITP [nucleus]
   MetaNetX MNXR100893

2130. MAR07796
   UTP [cytosol] <=> UTP [nucleus]
   Genes: (NUP160 and NUP133 and NUP37 and NUP98 and NUP107 and NUP43 and NUP85) or NUP50 or NUP188 or NUP93 or NUP88 or NUP155 or NUP153 or NUP214 or NUP210 or NUP42 or NUP54 or NUP58 or NUP210L or RANBP2 or NUP205 or NUP35 or NUP62CL or NUP62 or LENG9

2131. MAR07855
   dITP [cytosol] <=> dITP [nucleus]
   MetaNetX MNXR97482

2132. MAR07857
   dTTP [cytosol] => dTTP [nucleus]
   MetaNetX MNXR97810 Closed in the default model.

2133. MAR07860
   dCTP [cytosol] <=> dCTP [nucleus]
   MetaNetX MNXR97205

2134. MAR07877
   dIDP [cytosol] <=> dIDP [nucleus]
   MetaNetX MNXR97458

2135. MAR08028
   [protein]-N6,N6,N6-trimethyl-L-lysine [nucleus] => [protein]-N6,N6,N6-trimethyl-L-lysine [endoplasmic reticulum]
   MetaNetX MNXR102039

2136. MAR08082
   cGMP [cytosol] => cGMP [nucleus]
   MetaNetX MNXR94849 Closed in the default model.

2137. MAR08412
   O2- [cytosol] <=> O2- [nucleus]
   MetaNetX MNXR102089

2138. MAR08639
   DNA [cytosol] <=> DNA [nucleus]
   Genes: NUP160 and TPR and NDC1 and NUP133 and NUP37 and SEH1L and NUP50 and AAAS and NUP188 and RAE1 and NUP93 and NUP88 and NUP98 and NUP107 and NUP155 and GLE1 and NUP43 and NUP153 and NUP85 and NUP214 and NUP210 and NUP42 and NUP54 and NUP58 and RANBP2 and AHCTF1 and NUP205 and SEC13 and DDX19B and NUP35 and POM121 and NUP62

2139. MAR08789
   nicotinamide D-ribonucleotide [cytosol] => nicotinamide D-ribonucleotide [nucleus]
   MetaNetX MNXR101972 Closed in the default model.

2140. MAR08837
   phosphatidylinositol-4,5-bisphosphate [cytosol] <=> phosphatidylinositol-4,5-bisphosphate [nucleus]
   MetaNetX MNXR102332

2141. MAR08838
   1-phosphatidyl-1D-myo-inositol-4-phosphate [cytosol] => 1-phosphatidyl-1D-myo-inositol-4-phosphate [nucleus]
   MetaNetX MNXR102334 Closed in the default model.

2142. MAR08839
   1D-myo-inositol-1,3,4,5,6-pentakisphosphate [cytosol] <=> 1D-myo-inositol-1,3,4,5,6-pentakisphosphate [nucleus]
   MetaNetX MNXR101557

2143. MAR08840
   1D-myo-inositol-1,3,4,6-tetrakisphosphate [cytosol] <=> 1D-myo-inositol-1,3,4,6-tetrakisphosphate [nucleus]
   MetaNetX MNXR101559

2144. MAR08841
   1D-myo-inositol-1,4-bisphosphate [cytosol] => 1D-myo-inositol-1,4-bisphosphate [nucleus]
   MetaNetX MNXR101569 Closed in the default model.

2145. MAR08842
   inositol-1-phosphate [cytosol] => inositol-1-phosphate [nucleus] Closed in the default model.

2146. MAR08843
   myo-inositol-hexakisphosphate [cytosol] => myo-inositol-hexakisphosphate [nucleus]
   MetaNetX MNXR101585 Closed in the default model.

2147. MAR08844
   1D-myo-inositol-bisdiphosphate-tetrakisphosphate [cytosol] => 1D-myo-inositol-bisdiphosphate-tetrakisphosphate [nucleus]
   MetaNetX MNXR101585 Closed in the default model.

2148. MAR08845
   triphosphate [cytosol] <=> triphosphate [nucleus]
   MetaNetX MNXR103133

2149. MAR08909
   IDP [cytosol] <=> IDP [nucleus]
   MetaNetX MNXR100809

2150. MAR09673
   tetrahydrobiopterin [nucleus] <=> tetrahydrobiopterin [cytosol]

2151. Transport of 5,6,7,8-Tetrahydrobiopterin
   tetrahydrobiopterin [cytosol] <=> tetrahydrobiopterin [extracellular]
   Evidence: PMID 24870542

2152. MAR09674
   1,2-diacylglycerol-LD-TAG pool [nucleus] => 1,2-diacylglycerol-LD-TAG pool [cytosol] Closed in the default model.

2153. Diacylglycerol Transport, EC 2.7.1.107
   1,2-diacylglycerol-LD-TAG pool [extracellular] <=> 1,2-diacylglycerol-LD-TAG pool [cytosol]
   MetaNetX MNXR97133

2154. MAR00791
   D-galactosyl-N-acylsphingosine [cytosol] <=> D-galactosyl-N-acylsphingosine [lysosome]
   MetaNetX MNXR100012

Subsystem: Transport reactions